One subsystem of KBase model GCF_000021865.1, a genome-scale metabolic model of Rhodobacter capsulatus SB 1003: 25 reactions and 28 genes.
The model file names no subsystems; reactions are grouped by the subsystem or pathway that their identifiers have in BiGG, VMH, KEGG or MetaCyc, so a group may be only a fragment of its pathway.

1. ATP:L-aspartate 4-phosphotransferase, EC 2.7.2.4
   ATP + L-Aspartate ⇌ ADP + 4-Phospho-L-aspartate  (cytosol)
   Genes: RCAP_RS02145

2. L-Aspartate-4-semialdehyde:NADP+ oxidoreductase (phosphorylating), EC 1.2.1.11
   NADPH + H+ + 4-Phospho-L-aspartate → NADP + Phosphate + L-Aspartate4-semialdehyde  (cytosol)
   Genes: RCAP_RS13430

3. L-Homoserine:NAD+ oxidoreductase, EC 1.1.1.3
   NAD + L-Homoserine ⇌ NADH + H+ + L-Aspartate4-semialdehyde  (cytosol)
   Genes: RCAP_RS15120

4. L-Homoserine:NADP+ oxidoreductase, EC 1.1.1.3
   NADP + L-Homoserine ⇌ NADPH + H+ + L-Aspartate4-semialdehyde  (cytosol)
   Genes: RCAP_RS15120

5. ATP:(R)-glycerate 3-phosphotransferase, EC 2.7.1.31
   ATP + Glycerate ⇌ ADP + H+ + 3-Phosphoglycerate  (cytosol)
   Genes: RCAP_RS12950

6. 3-Phospho-D-glycerate:NAD+ 2-oxidoreductase, EC 1.1.1.95
   NAD + 3-Phosphoglycerate ⇌ NADH + H+ + 3-Phosphonooxypyruvate  (cytosol)
   Genes: RCAP_RS05725 and serA and RCAP_RS04000

7. 3-Phosphoserine:2-oxoglutarate aminotransferase, EC 2.6.1.52
   2-Oxoglutarate + phosphoserine ⇌ L-Glutamate + 3-Phosphonooxypyruvate  (cytosol)
   Genes: RCAP_RS17050

8. Sarcosine:oxygen oxidoreductase (demethylating), EC 1.5.3.1
   H2O + O2 + Sarcosine → H2O2 + Glycine + Formaldehyde  (cytosol)
   Genes: RCAP_RS11445 and RCAP_RS11435

9. 5,10-Methylenetetrahydrofolate:glycine hydroxymethyltransferase, EC 2.1.2.1
   H2O + Glycine + 5-10-Methylenetetrahydrofolate ⇌ L-Serine + Tetrahydrofolate  (cytosol)
   Genes: glyA

10. L-serine ammonia-lyase, EC 4.2.1.13, 4.3.1.17, 4.3.1.19
   L-Serine → NH3 + Pyruvate  (cytosol)
   Genes: RCAP_RS11830

11. L-serine hydro-lyase [adding 1-C-(indol-3-yl)glycerol 3-phosphate; L-tryptophan and glyceraldehyde-3-phosphate-forming], EC 4.2.1.20
   L-Serine + Indoleglycerol phosphate → H2O + L-Tryptophan + Glyceraldehyde3-phosphate  (cytosol)
   Genes: trpB and trpA

12. S-aminomethyldihydrolipoylprotein:(6S)-tetrahydrofolate aminomethyltransferase (ammonia-forming), EC 2.1.2.10
   Tetrahydrofolate + S-Aminomethyldihydrolipoylprotein → NH3 + 5-10-Methylenetetrahydrofolate + Dihydrolipolprotein  (cytosol)
   Genes: gcvT and gcvH

13. dihydrolipoylprotein:NAD+ oxidoreductase, EC 1.8.1.4
   NAD + Dihydrolipolprotein ⇌ NADH + H+ + Lipoylprotein  (cytosol)
   Genes: lpdA or (gcvP and gcvH) or gcvH

14. glycine:lipoylprotein oxidoreductase (decarboxylating and acceptor-aminomethylating), EC 1.4.4.2
   Glycine + H+ + Lipoylprotein → CO2 + S-Aminomethyldihydrolipoylprotein  (cytosol)
   Genes: gcvP

15. Succinyl-CoA:glycine C-succinyl-transferase(decarboxylating), EC 2.3.1.37
   Glycine + H+ + Succinyl-CoA → CoA + CO2 + 5-Aminolevulinate  (cytosol)
   Genes: hemA

16. L-threonine acetaldehyde-lyase (glycine-forming), EC 4.1.2.5
   L-Threonine ⇌ Glycine + Acetaldehyde  (cytosol)
   Genes: RCAP_RS10355

17. D-Glycerate:NADP+ 2-oxidoreductase, EC 1.1.1.79, 1.1.1.81
   NADP + Glycerate ⇌ NADPH + H+ + Hydroxypyruvate  (cytosol)
   Genes: RCAP_RS02650

18. D-Glycerate:NAD+ 2-oxidoreductase, EC 1.1.1.26, 1.1.1.29, 1.1.1.81
   NAD + Glycerate ⇌ NADH + H+ + Hydroxypyruvate  (cytosol)
   Genes: RCAP_RS02650

19. O-phospho-L-serine phosphohydrolase, EC 3.1.3.3
   H2O + phosphoserine → Phosphate + L-Serine  (cytosol)
   Genes: serB

20. O-phospho-L-homoserine phosphate-lyase (adding water;L-threonine-forming), EC 4.2.3.1, 4.2.99.2
   H2O + O-Phospho-L-homoserine → Phosphate + L-Threonine  (cytosol)
   Genes: thrC

21. L-threonine ammonia-lyase (2-oxobutanoate-forming), EC 4.3.1.19
   L-Threonine → NH3 + 2-Oxobutyrate  (cytosol)
   Genes: ilvA

22. choline dehydrogenase, EC 1.1.1.1
   NAD + Choline ⇌ NADH + H+ + Betaine aldehyde  (cytosol)
   Genes: betA and RCAP_RS15570

23. p-cumic alcohol:NAD+ oxidoreductase, EC 1.2.1.8
   H2O + NAD + Betaine aldehyde → NADH + 2 H+ + BET  (cytosol)
   Genes: betB

24. Trimethylaminoacetate:L-homosysteine S-methyltransferase, EC 2.1.1.5
   Homocysteine + BET → L-Methionine + Dimethylglycine  (cytosol)
   Genes: bmt

25. p-Cumic alcohol:NADP+ oxidoreductase, EC 1.2.1.8
   H2O + NADP + Betaine aldehyde → NADPH + 2 H+ + BET  (cytosol)
   Genes: betB

Subsystem: Glycine, serine and threonine metabolism